Path2Models BMID000000140557: Benzoxazinoid biosynthesis
Organism: Shewanella violacea (strain JCM 10179 / CIP 106290 / LMG 19151 / DSS12)
1 reaction and 3 genes.
The model assigns no subsystems; reactions are grouped by the KEGG pathway of their KEGG reaction, so a group may be only a fragment of its pathway. Arrows are two-way because the pipeline did not curate directions.

1. (1S,2R)-1-C-(indol-3-yl)glycerol 3-phosphate D-glyceraldehyde-3-phosphate-lyase, EC 4.1.2.8, 4.2.1.20
   indole + D-glyceraldehyde 3-phosphate <-> (1S,2R)-1-C-(indol-3-yl)glycerol 3-phosphate(2-)  (intracellular)
   Genes: SVI_2808 or MetaCyc_GCRO_2909_MONOMER or MetaCyc_GCRO_2910_MONOMER

Genes: SVI_2808, MetaCyc_GCRO_2909_MONOMER, MetaCyc_GCRO_2910_MONOMER